Organism: Bos taurus
Category: Metabolic

## Reactions
1. NADH + Dihydroxyacetone phosphate + Hydrogen Ion => NAD + Glycerol 3-phosphate; catalysed by Glycerol-3-phosphate dehydrogenase [NAD(+)], cytoplasmic (GPD1)
2. Isononadecanoyl-CoA + Glycerol 3-phosphate => Coenzyme A + LPA(i-19:0/0:0); catalysed by Dihydroxyacetone phosphate acyltransferase (GNPAT)
3. Transport: LPA(i-19:0/0:0) [Mitochondrial Outer Membrane] => LPA(i-19:0/0:0) [Endoplasmic Reticulum Membrane]
4. LPA(i-19:0/0:0) + Isoheneicosanoyl-CoA => Coenzyme A + PA(i-19:0/i-21:0); catalysed by 1-acyl-sn-glycerol-3-phosphate acyltransferase alpha (AGPAT1)
5. PA(i-19:0/i-21:0) + Water => DG(i-19:0/i-21:0/0:0) + Phosphate; catalysed by Lipin 1 (LPIN1)
6. DG(i-19:0/i-21:0/0:0) + Isotridecanoyl-CoA => Coenzyme A + TG(i-19:0/i-21:0/i-13:0); catalysed by Diacylglycerol O-acyltransferase 1 (DGAT1)

## Linked pathways
Glycolysis via Dihydroxyacetone phosphate

## Proteins
Glycerol-3-phosphate dehydrogenase [NAD(+)], cytoplasmic (GPD1, Q5EA88); Dihydroxyacetone phosphate acyltransferase (GNPAT, A4IF87); Lipin 1 (LPIN1, E1BPE8); Diacylglycerol O-acyltransferase 1 (DGAT1, Q8MK44); 1-acyl-sn-glycerol-3-phosphate acyltransferase alpha (AGPAT1, Q95JH2)

## Metabolites
Coenzyme A; DG(i-19:0/i-21:0/0:0); Dihydroxyacetone phosphate; Glycerol 3-phosphate; Hydrogen Ion; Isoheneicosanoyl-CoA; Isononadecanoyl-CoA; Isotridecanoyl-CoA; LPA(i-19:0/0:0); NAD; NADH; PA(i-19:0/i-21:0); Phosphate; TG(i-19:0/i-21:0/i-13:0); Water

## Summary
A triglyceride (TG, triacylglycerol, TAG, or triacylglyceride) is an ester derived from glycerol and three fatty acids. Triglycerides are the main constituents of body fat in humans and other animals, as well as vegetable fat. They are also present in the blood to enable the bidirectional transference of adipose fat and blood glucose from the liver, and are a major component of human skin oils (Wikipedia). De novo biosynthesis of triglycerides is also known as the phosphatidic acid pathway, and it is mainly associated with the liver and adipose tissue. All membrane-localized enzymes are coloured dark green in the image. First, dihydroxyacetone phosphate (or glycerone phosphate) from glycolysis is used by the cytosolic enzyme glycerol-3-phosphate dehydrogenase [NAD(+)] to synthesize sn-glycerol 3-phosphate. Second, the mitochondrial outer membrane enzyme glycerol-3-phosphate acyltransferase esterifies an acyl-group to the sn-1 position of sn-glycerol 3-phosphate to form 1-acyl-sn-glycerol 3-phosphate (lysophosphatidic acid or LPA). The next three steps are localized to the endoplasmic reticulum membrane. The enzyme 1-acyl-sn-glycerol-3-phosphate acyltransferase converts LPA into phosphatidic acid (1,2-diacyl-sn-glycerol 3-phosphate) by esterifying an acyl-group to the sn-2 position of the glycerol backbone. Next, magnesium-dependent phosphatidate phosphatase catalyzes the conversion of phosphatidic acid into diacylglycerol. Last, the enzyme diacylglycerol O-acyltransferase synthesizes triacylglycerol from diacylglycerol and a fatty acyl-CoA.

Pathway: De Novo Triacylglycerol Biosynthesis TG(i-19:0/i-21:0/i-13:0) (SMP0110963, PW112006)